Organism: Saccharomyces cerevisiae S288C
Source: YMDB

## Proteins
Probable 1-acyl-sn-glycerol-3-phosphate acyltransferase (SLC1, YDL052C, P33333); Glycerol-3-phosphate O-acyltransferase 1 (GPT1, YBL011W, P32784); Glycerol-3-phosphate O-acyltransferase 2 (GPT2, YKR067W, P36148); Lysophospholipid acyltransferase (ALE1, YOR175C, Q08548); CDP-diacylglycerol--glycerol-3-phosphate 3-phosphatidyltransferase (PGS1, YCL004W, P25578); Phosphatidate cytidylyltransferase (CDS1, YBR029C, P38221); Cardiolipin synthase (CRD1, YDL142C, Q07560); Lipase 5 (TGL5, YOR081C, Q12043); Lipase 4 (TGL4, YKR089C, P36165); Phosphatidylglycerophosphatase GEP4, mitochondrial (GEP4, YHR100C, P38812); Taz1p (N1NWI7); Cld1p (N1P9W4); Mitochondrial distribution and morphology protein 35 (MDM35, YKL053C-A, O60200); Mitochondrial distribution and morphology protein 10 (MDM10, YAL010C, P18409); Maintenance of mitochondrial morphology protein 1 (MMM1, YLL006W, P41800); Mitochondrial distribution and morphology protein 34 (MDM34, YGL219C, P53083); Phosphatidate cytidylyltransferase, mitochondrial (TAM41, YGR046W, P53230); Protein UPS1, mitochondrial (UPS1, YLR193C, Q05776); Lysophosphatidic acid:oleoyl-CoA acyltransferase 1 (LOA1, YPR139C, Q06508); Mitochondrial distribution and morphology protein 12 (MDM12, YOL009C, Q92328)

## Metabolites
Coenzyme A; Glycerol 3-phosphate; Pyrophosphate; LPA(16:0/0:0); Cytidine triphosphate; Palmityl-CoA; Dihydroxyacetone phosphate; Cytidine monophosphate; NADPH; NADP; hexadec-2-enoyl-CoA; palmitoyl-CoA; hydron; water; phosphate; PA(16:0/16:1(9Z)); CL(14:1(11Z)/14:1(11Z)/18:0/22:1(11Z)); 1-MLCL(0:0/16:0/16:0/16:0); 2-MLCL(16:0/16:0/16:0/0:0); CDP-DG(14:1(11Z)/14:1(11Z)); CDP-DG(16:0/16:0); PA(14:1(11Z)/14:1(11Z)); PGP(16:0/16:0); PG(16:0/16:0); Glycerone phosphate

## Reactions of these enzymes among the pathway's metabolites
1. CDP-DG(16:0/16:0) + Glycerol 3-phosphate => PGP(16:0/16:0) + hydron + Cytidine monophosphate; enzyme: CDP-diacylglycerol--glycerol-3-phosphate 3-phosphatidyltransferase (PGS1)
2. PGP(16:0/16:0) + water => phosphate + PG(16:0/16:0); enzyme: Phosphatidylglycerophosphatase GEP4, mitochondrial (GEP4)
3. PG(16:0/16:0) + CDP-DG(16:0/16:0) => Cytidine monophosphate + Hydrogen Ion + CL(14:1(11Z)/14:1(11Z)/18:0/22:1(11Z)); enzyme: Cardiolipin synthase (CRD1)
4. CL(14:1(11Z)/14:1(11Z)/18:0/22:1(11Z)) => 1-MLCL(0:0/16:0/16:0/16:0); enzyme: Cld1p (N1P9W4)
5. PA(14:1(11Z)/14:1(11Z)) + Hydrogen Ion + Cytidine triphosphate => Pyrophosphate + CDP-DG(14:1(11Z)/14:1(11Z)); enzyme: Phosphatidate cytidylyltransferase (CDS1), Phosphatidate cytidylyltransferase, mitochondrial (TAM41)
6. CDP-DG(14:1(11Z)/14:1(11Z)) + Glycerol 3-phosphate => PGP(16:0/16:0) + Hydrogen Ion + Cytidine monophosphate; enzyme: CDP-diacylglycerol--glycerol-3-phosphate 3-phosphatidyltransferase (PGS1)
7. 2-MLCL(16:0/16:0/16:0/0:0) => CL(14:1(11Z)/14:1(11Z)/18:0/22:1(11Z)); enzyme: Taz1p (N1NWI7)

Pathway: Cardiolipin Biosynthesis CL(14:1(11Z)/14:1(11Z)/18:0/22:1(11Z)) (PW009450)